Cardiolipin Biosynthesis CL(15:0/i-15:0/i-16:0/18:2(9Z,11Z)) (SMP0223036)

Organism: Homo sapiens
Category: Metabolite Pathway / Metabolic

Summary:
Cardiolipin (CL) is an important component of the inner mitochondrial membrane where it constitutes about 20% of the total lipid composition. It is essential for the optimal function of numerous enzymes that are involved in mitochondrial energy metabolism (Wikipedia). Cardiolipin biosynthesis occurs mainly in the mitochondria, but there also exists an alternative synthesis route for CDP-diacylglycerol that takes place in the endoplasmic reticulum. This second route may supplement this pathway. All membrane-localized enzymes are coloured dark green in the image. First, dihydroxyacetone phosphate (or glycerone phosphate) from glycolysis is used by the cytosolic enzyme glycerol-3-phosphate dehydrogenase [NAD(+)] to synthesize sn-glycerol 3-phosphate. Second, the mitochondrial outer membrane enzyme glycerol-3-phosphate acyltransferase esterifies an acyl-group to the sn-1 position of sn-glycerol 3-phosphate to form 1-acyl-sn-glycerol 3-phosphate (lysophosphatidic acid or LPA). Third, the enzyme 1-acyl-sn-glycerol-3-phosphate acyltransferase converts LPA into phosphatidic acid (PA or 1,2-diacyl-sn-glycerol 3-phosphate) by esterifying an acyl-group to the sn-2 position of the glycerol backbone. PA is then transferred to the inner mitochondrial membrane to continue cardiolipin synthesis. Fourth, magnesium-dependent phosphatidate cytidylyltransferase catalyzes the conversion of PA into CDP-diacylglycerol. Fifth, CDP-diacylglycerol--glycerol-3-phosphate 3-phosphatidyltransferase synthesizes phosphatidylglycerophosphate (PGP). Sixth, phosphatidylglycerophosphatase and protein-tyrosine phosphatase dephosphorylates PGP to form phosphatidylglycerol (PG). Last, cardiolipin synthase catalyzes the synthesis of cardiolipin by transferring a phosphatidyl group from a second CDP-diacylglycerol to PG. It requires a divalent metal cation cofactor.

Proteins:
Glycerol-3-phosphate dehydrogenase [NAD(+)], cytoplasmic (GPD1, P21695); 1-Acyl-sn-glycerol-3-phosphate acyltransferase epsilon (AGPAT5, Q9NUQ2); Phosphatidate cytidylyltransferase 2 (CDS2, O95674); CDP-diacylglycerol--glycerol-3-phosphate 3-phosphatidyltransferase, mitochondrial (PGS1, Q32NB8); Phosphatidylglycerophosphatase and protein-tyrosine phosphatase 1 (PTPMT1, Q8WUK0); Cardiolipin synthase (CRLS1, Q9UJA2); Glycerol-3-phosphate acyltransferase

Genes in the diagram:
GPAM

Metabolites:
CDP-DG(15:0/15:0); Coenzyme A; Cytidine monophosphate; Cytidine triphosphate; Dihydroxyacetone phosphate; Glycerol 3-phosphate; Hydrogen Ion; LysoPA(15:0/0:0); NAD; NADH; Oleoyl-CoA; PA(15:0/15:0); PG(16:0/16:0); PGP(15:0/15:0); Phosphate; Pyrophosphate; Tetradecanoyl-CoA ; Water

Reactions among these elements:
1. Dihydroxyacetone phosphate + NADH => Glycerol 3-phosphate + NAD; catalyst: Glycerol-3-phosphate dehydrogenase [NAD(+)], cytoplasmic (GPD1)
2. CDP-DG(15:0/15:0) + Glycerol 3-phosphate => PGP(15:0/15:0) + Cytidine monophosphate; catalyst: CDP-diacylglycerol--glycerol-3-phosphate 3-phosphatidyltransferase, mitochondrial

References:
PMID 16678169, PMID 21173190, PMID 22409430, PMID 18238778, PMID 16460752, PMID 24549054, PMID 7772607, PMID 14702039, PMID 17974005